iTgo2020_krishnan (maureencarey/paradigm): Pyridoxal phosphate (Vitamin B6) metabolism
Organism: Toxoplasma gondii ME49
11 reactions and 8 genes.

reaction | equation | compartment | EC | gene rule | PMID
O-Phospho-4-hydroxy-L-threonine:2-oxoglutarate aminotransferase | 2-Oxoglutarate + O-Phospho-4-hydroxy-L-threonine <-> L-Glutamate + 2-Oxo-3-hydroxy-4-phosphobutanoate | cytosol | 2.6.1.52 | TGME49_218780 | -
O-Phospho-4-hydroxy-L-threonine phospho-lyase (adding water) | H2O + O-Phospho-4-hydroxy-L-threonine -> Orthophosphate + H+ + 4-Hydroxy-L-threonine | cytosol | 4.2.3.1 | TGME49_220840 | -
D-ribulose 5-phosphate,D-glyceraldehyde 3-phosphate pyridoxal 5'-phosphate-lyase | L-Glutamine + D-Glyceraldehyde 3-phosphate + D-Ribulose 5-phosphate -> 3 H2O + Orthophosphate + Pyridoxal phosphate + L-Glutamate + 2 H+ | cytosol | 4.3.3.6 | TGME49_237140 and TGME49_281490 | -
pyridoxal-5'-phosphate phosphohydrolase | H2O + Pyridoxal phosphate -> Orthophosphate + H+ + Pyridoxal | cytosol | 3.1.3.74 | TGME49_209870 or TGME49_289980 | -
ATP:pyridoxal 5'-phosphotransferase | ATP + Pyridoxal <-> ADP + Pyridoxal phosphate | cytosol | 2.7.1.35 | TGME49_297080 | -
Pyridoxamine-5'-phosphate:oxygen oxidoreductase (deaminating) | H2O + Oxygen + Pyridoxamine phosphate <-> Ammonia + Pyridoxal phosphate + Hydrogen peroxide | cytosol | 1.4.3.5 | TGME49_249650 | -
Pyridoxine 5-phosphate:oxygen oxidoreductase | Oxygen + Pyridoxine phosphate <-> Pyridoxal phosphate + Hydrogen peroxide | cytosol | 1.4.3.5 | TGME49_249650 | -
ATP:pyridoxine 5'-phosphotransferase | ATP + Pyridoxine <-> ADP + Pyridoxine phosphate | cytosol | 2.7.1.35 | TGME49_297080 | -
pyridoxine-5'-phosphate phosphohydrolase | H2O + Pyridoxine phosphate -> Orthophosphate + H+ + Pyridoxine | cytosol | 3.1.3.74 | TGME49_209870 or TGME49_289980 | -
ATP:pyridoxal 5'-phosphotransferase | ATP + Pyridoxamine <-> ADP + Pyridoxamine phosphate | cytosol | 2.7.1.35 | TGME49_297080 | -
pyridoxamine-5'-phosphate phosphohydrolase | H2O + Pyridoxamine phosphate -> Orthophosphate + H+ + Pyridoxamine | cytosol | 3.1.3.74 | TGME49_209870 or TGME49_289980 | -